EMBL GEMs Phascolarctobacterium succinatutens YIT 12067: Glycolysis / Gluconeogenesis
Organism: Phascolarctobacterium succinatutens YIT 12067
13 reactions and 17 genes.
The model file names no subsystems; reactions are grouped by the subsystem or pathway that their identifiers have in BiGG, VMH, KEGG or MetaCyc, so a group may be only a fragment of its pathway.

1. Alcohol dehydrogenase (ethanol, NADP), EC 1.1.1.1, 1.1.1.184, 1.1.1.2
   Ethanol + NADP+ <=> Acetaldehyde + H+ + NADPH  (cytosol)
   Genes: WP_009146229.1

2. Enolase, EC 4.2.1.11
   D-Glycerate 2-phosphate <=> H2O + Phosphoenolpyruvate  (cytosol)
   Genes: WP_009145823.1

3. Pyruvate kinase, EC 2.7.1.40
   ADP + H+ + Phosphoenolpyruvate => ATP + Pyruvate  (cytosol)
   Genes: WP_009146326.1

4. L-lactate dehydrogenase, EC 1.1.1.27
   L-Lactate + NAD+ <=> H+ + NADH + Pyruvate  (cytosol)
   Genes: WP_009144684.1 or M5E81_RS05415

5. Phosphoenolpyruvate synthase, EC 2.7.9.2
   ATP + H2O + Pyruvate => AMP + 2 H+ + Phosphoenolpyruvate + Phosphate  (cytosol)
   Genes: WP_009146237.1

6. Glucose-6-phosphate isomerase, EC 5.3.1.9
   D-Glucose 6-phosphate <=> D-Fructose 6-phosphate  (cytosol)
   Genes: WP_009144723.1

7. Phosphofructokinase, EC 2.7.1.11
   ATP + D-Fructose 6-phosphate => ADP + D-Fructose 1,6-bisphosphate + H+  (cytosol)
   Genes: M5E81_RS08580

8. Fructose-bisphosphate aldolase, EC 4.1.2.13
   D-Fructose 1,6-bisphosphate <=> Dihydroxyacetone phosphate + Glyceraldehyde 3-phosphate  (cytosol)
   Genes: lsrF or WP_040564486.1

9. Triose-phosphate isomerase, EC 5.3.1.1
   Dihydroxyacetone phosphate <=> Glyceraldehyde 3-phosphate  (cytosol)
   Genes: tpiA

10. Glyceraldehyde-3-phosphate dehydrogenase, EC 1.2.1.59
   Glyceraldehyde 3-phosphate + NAD+ + Phosphate <=> 3-Phospho-D-glyceroyl phosphate + H+ + NADH  (cytosol)
   Genes: WP_087942312.1

11. Phosphoglycerate kinase, EC 2.7.2.3
   3-Phospho-D-glycerate + ATP <=> 3-Phospho-D-glyceroyl phosphate + ADP  (cytosol)
   Genes: tpiA

12. Fructose-bisphosphatase, EC 3.1.3.11
   D-Fructose 1,6-bisphosphate + H2O => D-Fructose 6-phosphate + Phosphate  (cytosol)
   Genes: glpX

13. Phosphoglycerate mutase, EC 5.4.2.12
   D-Glycerate 2-phosphate <=> 3-Phospho-D-glycerate  (cytosol)
   Genes: M5E81_RS09430 or gpmI or M5E81_RS10080 or WP_040564473.1

Genes: WP_009146229.1, WP_009145823.1, lsrF, WP_040564486.1, glpX, WP_087942312.1, WP_009144684.1, M5E81_RS05415, M5E81_RS08580, WP_009144723.1, tpiA, M5E81_RS09430, gpmI, M5E81_RS10080, WP_040564473.1, WP_009146237.1, WP_009146326.1